One subsystem of Haemophilus_influenzae_Rd_KW20_SEED_model (yw595/SEED), a genome-scale metabolic model of Haemophilus influenzae Rd KW20: 18 reactions and 11 genes.

reaction | equation | compartment | EC | gene rule | PMID
chorismate:L-glutamine aminotransferase | L-Glutamine + Chorismate <=> L-Glutamate + ADC | cytosol | 2.6.1.85 | peg.1122 and peg.1324 | -
Tetrahydrofolate:L-glutamate gamma-ligase (ADP-forming) | ATP + L-Glutamate + Tetrahydrofolate => ADP + Phosphate + H+ + THF-L-glutamate | cytosol | 6.3.2.17 | peg.1206 | -
7,8-dihydropteroate:L-glutamate ligase (ADP-forming) | ATP + L-Glutamate + Dihydropteroate => ADP + Phosphate + H+ + Dihydrofolate | cytosol | 6.3.2.17 | peg.1206 | -
5,6,7,8-Tetrahydrofolate:NADP+ oxidoreductase | NADP + Tetrahydrofolate <=> NADPH + H+ + Dihydrofolate | cytosol | 1.5.1.3 | peg.866 | -
Dihydrofolate:NADP+ oxidoreductase | NADP + Dihydrofolate <=> NADPH + H+ + Folate | cytosol | 1.5.1.3 | peg.866 | -
2'-Deoxyinosine-5'-triphosphate pyrophosphohydrolase | H2O + dITP => PPi + dIMP | cytosol | 3.6.1.19 | peg.434 | -
Uridine triphosphate pyrophosphohydrolase | H2O + UTP => PPi + UMP | cytosol | 3.6.1.8 | peg.434 | -
dUTP nucleotidohydrolase | H2O + dUTP => PPi + dUMP | cytosol | 3.6.1.23 | peg.434 | -
2-Amino-4-hydroxy-6-(D-erythro-1,2,3-trihydroxypropyl)-7,8- | Dihydroneopterin <=> Glycolaldehyde + 6-hydroxymethyl dihydropterin | cytosol | 4.1.2.25 | peg.250 | -
2-Amino-4-hydroxy-6-hydroxymethyl-7,8-dihydropteridine:4- | ABEE + 6-hydroxymethyl dihydropterin <=> H2O + Dihydropteroate | cytosol | 2.5.1.15 | (peg.1272) or (peg.1396) | -
ATP:2-amino-4-hydroxy-6-hydroxymethyl-7,8-dihydropteridine | ATP + 6-hydroxymethyl dihydropterin <=> AMP + 2-Amino-4-hydroxy-6-hydroxymethyl-7-8-dihydropteridinediphosphate | cytosol | 2.7.6.3 | peg.63 | -
2-Amino-4-hydroxy-6-hydroxymethyl-7,8-dihydropteridine- | ABEE + 2-Amino-4-hydroxy-6-hydroxymethyl-7-8-dihydropteridinediphosphate => PPi + Dihydropteroate | cytosol | 2.5.1.15 | (peg.1272) or (peg.1396) | -
2'-Deoxyguanosine 5'-triphosphate pyrophosphohydrolase | H2O + dGTP => PPi + dGMP | cytosol | 3.6.1.19 | peg.434 | -
5,10-Methylenetetrahydrofolate:glycine hydroxymethyltransferase | H2O + Glycine + 5-10-Methylenetetrahydrofolate <=> L-Serine + Tetrahydrofolate | cytosol | 2.1.2.1 | peg.856 | -
XTP pyrophosphohydrolase | H2O + XTP => PPi + XMP | cytosol | 3.6.1.19 | peg.434 | -
5,10-methylenetetrahydrofolate:NADP+ oxidoreductase | NADP + 5-10-Methylenetetrahydrofolate <=> NADPH + 5-10-Methenyltetrahydrofolate | cytosol | 1.5.1.5 | peg.578 | -
Guanosine 5'-triphosphate pyrophosphohydrolase | H2O + GTP => PPi + GMP | cytosol | 3.6.1.8 | peg.434 | -
Inosine 5'-triphosphate pyrophosphohydrolase | H2O + ITP => PPi + IMP | cytosol | 3.6.1.8 | peg.434 | -

Genes: peg.1122, peg.1324, peg.434, peg.1272, peg.1396, peg.250, peg.856, peg.578, peg.1206, peg.866, peg.63

Subsystem: Folate Biosynthesis